Styrene degradation in Odoribacter splanchnicus (strain ATCC 29572 / DSM 20712 / JCM 15291 / NCTC 10825 / 1651/6)
Subsystem of Path2Models BMID000000141734, a genome-scale metabolic model of Odoribacter splanchnicus (strain ATCC 29572 / DSM 20712 / JCM 15291 / NCTC 10825 / 1651/6). It holds 1 reaction and 1 gene.
The model assigns no subsystems; reactions are grouped by the KEGG pathway of their KEGG reaction, so a group may be only a fragment of its pathway. Arrows are two-way because the pipeline did not curate directions.

1. 4-fumarylacetoacetate fumarylhydrolase, EC 3.7.1.2
   H2O + 4-fumarylacetoacetate(2-) <=> H(+) + acetoacetate + fumarate(2-)  (intracellular)
   Genes: MetaCyc_GI68_1003_MONOMER